One subsystem of ModelinRefCondition_5mta (SystemsBioinformatics/cbmpy), a genome-scale metabolic model of an organism or community that the file does not name: 6 reactions.
The model file names no subsystems; reactions are grouped by the subsystem or pathway that their identifiers have in BiGG, VMH, KEGG or MetaCyc, so a group may be only a fragment of its pathway.

reaction | equation | compartment | EC | gene rule | PMID
Glutamate Decarboxylase | H+ + L-Glutamate => CO2 + 4-Aminobutanoate | cytosol | 4.1.1.15 | - | -
glutamate dehydrogenase (NADP) | H2O + NADP+ + L-Glutamate <=> H+ + NADPH + 2-Oxoglutarate + Ammonium | cytosol | 1.4.1.13, 1.4.1.3, 1.4.1.4 | - | -
glutamate synthase (NADH2) | H+ + NADH + 2-Oxoglutarate + L-Glutamine => NAD+ + 2 L-Glutamate | cytosol | 1.4.1.14 | - | -
glutamine synthetase | ATP + L-Glutamate + Ammonium => ADP + H+ + Phosphate + L-Glutamine | cytosol | 6.3.1.2 | - | -
glutaminase | H2O + L-Glutamine => L-Glutamate + Ammonium | cytosol | 1.4.1.13, 1.4.7.1, 3.5.1.2 | - | -
glutamyl-tRNA(Gln) amidotransferase | ATP + H2O + L-Glutamine + L-Glutamyl-tRNA(Gln) => ADP + H+ + Phosphate + L-Glutamate + L-Glutaminyl-tRNA(Gln) | cytosol | 6.3.5.7 | - | -

Subsystem: Glutamate metabolism